Lipopolysaccharide biosynthesis in Acinetobacter baumannii ATCC 17978
Subsystem of AGORA2 Acinetobacter baumannii ATCC 17978, a genome-scale metabolic model of Acinetobacter baumannii ATCC 17978, version 2.01. It holds 30 reactions and 11 genes.

1. 3-deoxy-D-manno-octulosonic-acid 8-phosphate synthease, reversible, EC 2.5.1.55
   D-Arabinose 5-phosphate + H2O + Phosphoenolpyruvate ⇌ 3-Deoxy-D-manno-octulosonate 8-phosphate + phosphate  (cytosol)
   Genes: Acinetobacter_baumannii_ATCC_17978__.RAST.CDS.3347
   MetaNetX MNXR3176

2. 3-deoxy-manno-octulosonate-8-phosphatase, EC 3.1.3.45
   H2O + 3-Deoxy-D-manno-octulosonate 8-phosphate → 3-Deoxy-D-manno-2-octulosonate + phosphate  (cytosol)
   Genes: Acinetobacter_baumannii_ATCC_17978__.RAST.CDS.2657
   MetaNetX MNXR3175

3. 3-deoxy-manno-octulosonate cytidylyltransferase, EC 2.7.7.38
   CTP + 3-Deoxy-D-manno-2-octulosonate → CMP-3-deoxy-D-manno-octulosonate + Diphosphate  (cytosol)
   Genes: Acinetobacter_baumannii_ATCC_17978__.RAST.CDS.2996
   MetaNetX MNXR69298

4. 3-deoxy-D-manno-octulosonic acid transferase, EC 2.4.99.13
   CMP-3-deoxy-D-manno-octulosonate + KDO-lipid IV(A) ⇌ CMP + H+ + KDO(2)-lipid IV(A)  (cytosol)
   MetaNetX MNXR3620

5. Endotoxin Synthesis (lauroyl transferase), EC 2.3.1.-
   Dodecanoyl-ACP (n-C12:0ACP) + KDO(2)-lipid IV(A) → acyl carrier protein + KDO(2)-lipid IV(A) with laurate  (cytosol)
   Genes: Acinetobacter_baumannii_ATCC_17978__.RAST.CDS.2676 or Acinetobacter_baumannii_ATCC_17978__.RAST.CDS.393 or Acinetobacter_baumannii_ATCC_17978__.RAST.CDS.1857
   MetaNetX MNXR37169

6. Endotoxin Synthesis (myristoyl transferase), EC 2.3.1.-
   KDO(2)-lipid IV(A) with laurate + Myristoyl-ACP (n-C14:0ACP) → acyl carrier protein + KDO(2)-lipid (A)  (cytosol)
   MetaNetX MNXR26675

7. heptosyltransferase I (LPS core synthesis), EC 2.4.1.-
   ADP-L-glycero-D-manno-heptose + KDO(2)-lipid (A) → ADP + H+ + heptosyl-kdo2-lipidA  (cytosol)
   MetaNetX MNXR2941

8. heptosyltransferase II (LPS core synthesis), EC 2.4.1.-
   ADP-L-glycero-D-manno-heptose + heptosyl-kdo2-lipidA → ADP + H+ + heptosyl-heptosyl-kdo2-lipidA  (cytosol)
   MetaNetX MNXR2942

9. LPS heptose kinase I (LPS core synthesis), EC 2.7.1.166
   ATP + heptosyl-heptosyl-kdo2-lipidA → ADP + H+ + phospho-heptosyl-heptosyl-kdo2-lipidA  (cytosol)
   MetaNetX MNXR69227

10. heptosyltransferase III (LPS core synthesis), EC 2.4.1.-
   ADP-L-glycero-D-manno-heptose + phospho-heptosyl-heptosyl-kdo2-lipidA → ADP + H+ + heptosyl-phospho-heptosyl-heptosyl-kdo2-lipidA  (cytosol)
   MetaNetX MNXR83108

11. LPS heptose kinase II (LPS core synthesis), EC 2.7.1.167
   ATP + heptosyl-phospho-heptosyl-heptosyl-kdo2-lipidA → ADP + H+ + phospho-heptosyl-phospho-heptosyl-heptosyl-kdo2-lipidA  (cytosol)
   MetaNetX MNXR69228

12. 3-deoxy-D-manno-octulosonic acid transferase III (LPS core biosynthesis), EC 2.4.99.12
   CMP-3-deoxy-D-manno-octulosonate + phospho-heptosyl-phospho-heptosyl-heptosyl-kdo2-lipidA → CMP + H+ + kdo-phospho-heptosyl-phospho-heptosyl-heptosyl-kdo2-lipidA  (cytosol)
   MetaNetX MNXR69478

13. rhamnosyltransferase I (LPS core biosynthesis), EC 2.4.1.-
   dTDP-L-rhamnose + kdo-phospho-heptosyl-phospho-heptosyl-heptosyl-kdo2-lipidA → dTDP + H+ + inner core oligosaccharide lipid A (E coli)  (cytosol)
   MetaNetX MNXR94267

14. glucosyltransferase I (LPS core synthesis), EC 2.4.1.-
   inner core oligosaccharide lipid A (E coli) + UDPglucose → glucosyl-inner core oligosaccharide lipid A + H+ + UDP  (cytosol)
   MetaNetX MNXR94192

15. galactosyltransferase I (LPS core synthesis), EC 2.4.1.-
   glucosyl-inner core oligosaccharide lipid A + UDPglucose → galactosyl-glucosyl-inner core oligosaccharide lipid A + H+ + UDP  (cytosol)
   MetaNetX MNXR69104

16. glucosyltransferase II (LPS core synthesis), EC 2.4.1.-
   galactosyl-glucosyl-inner core oligosaccharide lipid A + UDPglucose → glucosyl-galactosyl-glucosyl-inner core oligosaccharide lipid A + H+ + UDP  (cytosol)
   MetaNetX MNXR69158

17. glucosyltransferase III (LPS core synthesis), EC 2.4.1.-
   glucosyl-galactosyl-glucosyl-inner core oligosaccharide lipid A + UDPglucose → glucosyl-glucosyl-galactosyl-glucosyl-inner core oligosaccharide lipid A + H+ + UDP  (cytosol)
   MetaNetX MNXR69159

18. heptosyltransferase IV (LPS core synthesis), EC 2.4.1.56
   ADP-L-glycero-D-manno-heptose + glucosyl-glucosyl-galactosyl-glucosyl-inner core oligosaccharide lipid A → ADP + core oligosaccharide lipid A + H+  (cytosol)
   MetaNetX MNXR83109

19. 3-deoxy-D-manno-octulosonic acid transferase, EC 2.4.99.12
   CMP-3-deoxy-D-manno-octulosonate + 2,3,23-Tetrakis(beta-hydroxymyristoyl)-D-glucosaminyl-1,6-beta-D-glucosamine 1,4-bisphosphate → CMP + H+ + KDO-lipid IV(A)  (cytosol)
   MetaNetX MNXR3619

20. sedoheptulose 7-phosphate isomerase (reversible), EC 5.3.1.-
   Sedoheptulose 7-phosphate ⇌ D-Glycero-D-manno-heptose 7-phosphate  (cytosol)
   MetaNetX MNXR19002

21. D-glycero-D-manno-heptose 7-phosphate kinase, EC 2.7.1.167, 2.7.7.70
   ATP + D-Glycero-D-manno-heptose 7-phosphate → ADP + D-Glycero-D-manno-heptose 1,7-bisphosphate + H+  (cytosol)
   MetaNetX MNXR58824

22. D-glycero-D-manno-heptose 1,7-bisphosphate phosphatase, EC 3.1.3.82, 3.1.3.83
   D-Glycero-D-manno-heptose 1,7-bisphosphate + H2O → D-Glycero-D-manno-heptose 1-phosphate + phosphate  (cytosol)
   MetaNetX MNXR2786

23. D-glycero-D-manno-hepose 1-phosphate adenyltransferase, EC 2.7.1.167, 2.7.7.70
   ATP + D-Glycero-D-manno-heptose 1-phosphate + H+ → ADP-D-glycero-D-manno-heptose + Diphosphate  (cytosol)
   MetaNetX MNXR74523

24. ADP-D-glycero-D-manno-heptose epimerase, EC 5.1.3.20
   ADP-D-glycero-D-manno-heptose → ADP-L-glycero-D-manno-heptose  (cytosol)
   MetaNetX MNXR74422

25. dTDP-4-dehydrorhamnose reductase, reversible, EC 1.1.1.133
   dTDP-4-dehydro-6-deoxy-L-mannose(2-) + H+ + NADPH ⇌ dTDP-L-rhamnose + NADP+  (cytosol)
   MetaNetX MNXR69950

26. UDP-3-O-acetylglucosamine deacetylase, EC 3.5.1.108
   H2O + UDP-3-O-(3-hydroxytetradecanoyl)-N-acetylglucosamine → Acetate + UDP-3-O-(3-hydroxytetradecanoyl)-D-glucosamine  (cytosol)
   Genes: Acinetobacter_baumannii_ATCC_17978__.RAST.CDS.1116
   MetaNetX MNXR56025

27. UDP-3-O-(3-hydroxymyristoyl)glucosamine acyltransferase, EC 2.3.1.191
   (R)-3-Hydroxytetradecanoyl-[acyl-carrier protein] + UDP-3-O-(3-hydroxytetradecanoyl)-D-glucosamine → acyl carrier protein + H+ + UDP-2,3-bis(3-hydroxytetradecanoyl)glucosamine  (cytosol)
   Genes: Acinetobacter_baumannii_ATCC_17978__.RAST.CDS.3426
   MetaNetX MNXR38093

28. Lipid A disaccaride synthase, EC 2.4.1.182
   2,3-Bis(3-hydroxytetradecanoyl)-beta-D-glucosaminyl 1-phosphate + UDP-2,3-bis(3-hydroxytetradecanoyl)glucosamine → H+ + Lipid A Disaccharide + UDP  (cytosol)
   Genes: Acinetobacter_baumannii_ATCC_17978__.RAST.CDS.3090
   MetaNetX MNXR55674

29. Tetraacyldisaccharide 4kinase, EC 2.7.1.130
   ATP + Lipid A Disaccharide → ADP + H+ + 2,3,23-Tetrakis(beta-hydroxymyristoyl)-D-glucosaminyl-1,6-beta-D-glucosamine 1,4-bisphosphate  (cytosol)
   Genes: Acinetobacter_baumannii_ATCC_17978__.RAST.CDS.2995
   MetaNetX MNXR5010

30. UDP-sugar hydrolase, EC 3.6.1.45
   H2O + UDP-2,3-bis(3-hydroxytetradecanoyl)glucosamine → 2 H+ + 2,3-Bis(3-hydroxytetradecanoyl)-beta-D-glucosaminyl 1-phosphate + UMP  (cytosol)
   Genes: Acinetobacter_baumannii_ATCC_17978__.RAST.CDS.3619
   MetaNetX MNXR5314

Genes: Acinetobacter_baumannii_ATCC_17978__.RAST.CDS.2676, Acinetobacter_baumannii_ATCC_17978__.RAST.CDS.393, Acinetobacter_baumannii_ATCC_17978__.RAST.CDS.1857, Acinetobacter_baumannii_ATCC_17978__.RAST.CDS.2996, Acinetobacter_baumannii_ATCC_17978__.RAST.CDS.2657, Acinetobacter_baumannii_ATCC_17978__.RAST.CDS.3347, Acinetobacter_baumannii_ATCC_17978__.RAST.CDS.3090, Acinetobacter_baumannii_ATCC_17978__.RAST.CDS.2995, Acinetobacter_baumannii_ATCC_17978__.RAST.CDS.3426, Acinetobacter_baumannii_ATCC_17978__.RAST.CDS.1116, Acinetobacter_baumannii_ATCC_17978__.RAST.CDS.3619